Skeletal Muscle ['T3(81416)'] (ACabbia/tissueModels-distance): Methylglyoxal Metabolism
Organism: an organism or community that the file does not name
5 reactions and 6 genes.
The model file names no subsystems; reactions are grouped by the subsystem or pathway that their identifiers have in BiGG, VMH, KEGG or MetaCyc, so a group may be only a fragment of its pathway.

1. methylglyoxal synthase, EC 4.2.3.3
   glycerone phosphate(2-) => methylglyoxal + hydrogenphosphate  (cytoplasm)

2. aldose reductase (methylglyoxal), EC 1.1.1, 1.1.1.-
   proton + methylglyoxal + NADPH(4-) => hydroxyacetone + NADP(3-)  (cytoplasm)
   Genes: HGNC:380 or HGNC:381 or HGNC:389

3. D-Lactaldehyde:NAD+ 1-oxidoreductase, EC 1.1.1.78, 1.1.1.79
   proton + methylglyoxal + NADH(2-) => (R)-lactaldehyde + NAD(1-)  (cytoplasm)
   Genes: HGNC:381

4. lactoylglutathione lyase, EC 4.4.1.5
   glutathionate(1-) + methylglyoxal => (R)-S-lactoylglutathionate(1-)  (cytoplasm)
   Genes: HGNC:4323

5. hydroxyacylglutathione hydrolase, EC 3.1.2.6
   water + (R)-S-lactoylglutathionate(1-) => glutathionate(1-) + proton + (R)-lactate  (cytoplasm)
   Genes: HGNC:14177 or HGNC:4805